Pathway: Fructose and mannose metabolism - Streptococcus suis YB51 (serotype 3)
KEGG pathway ssuy00051
Organism: Streptococcus suis YB51 (serotype 3) (Prokaryotes > Bacteria > Bacilli > Streptococcus)
The steps and any description are KEGG's general ones. This genome's genes are matched to them by orthology.
Class: Metabolism > Carbohydrate metabolism

Reactions:
- D-Fructose 6-phosphate <=> D-Mannose 6-phosphate. D-Mannose 6-phosphate <=> D-Fructose 6-phosphate (R00772, EC 5.3.1.8). Catalysed by mannose-6-phosphate isomerase: YB51_7140.
- D-Fructose => D-Fructose 6-phosphate. ATP + D-Fructose <=> ADP + D-Fructose 6-phosphate (R00760, EC 2.7.1.4). Catalysed by fructokinase: YB51_8160.
- D-Fructose 6-phosphate => D-Fructose 1,6-bisphosphate. ATP + D-Fructose 6-phosphate <=> ADP + D-Fructose 1,6-bisphosphate (R00756, EC 2.7.1.11). Catalysed by 6-phosphofructokinase 1: YB51_6325.
- D-Fructose 1,6-bisphosphate <=> D-Glyceraldehyde 3-phosphate. D-Fructose 1,6-bisphosphate <=> Glycerone phosphate + D-Glyceraldehyde 3-phosphate (R01068, EC 4.1.2.13). Catalysed by fructose-bisphosphate aldolase, class II: YB51_1695.
- D-Glyceraldehyde 3-phosphate <=> Glycerone phosphate (R01015, EC 5.3.1.1). Catalysed by triosephosphate isomerase (TIM): YB51_2775.
- D-Fructose 1-phosphate <=> Glycerone phosphate + D-Glyceraldehyde (R02568, EC 4.1.2.13). Catalysed by fructose-bisphosphate aldolase, class II: YB51_1695.
- D-Fructose 1-phosphate => D-Fructose 1,6-bisphosphate. ATP + D-Fructose 1-phosphate <=> ADP + D-Fructose 1,6-bisphosphate (R13203, EC 2.7.1.56). Catalysed by 1-phosphofructokinase: YB51_4740.
- D-Fructose => D-Fructose 1-phosphate. Protein N(pi)-phospho-L-histidine + D-Fructose <=> Protein histidine + D-Fructose 1-phosphate (R03232, EC 2.7.1.202). Catalysed by fructose PTS system EIIBC or EIIC component: YB51_4745.
- D-Mannose => D-Mannose 6-phosphate. Protein N(pi)-phospho-L-histidine + D-Mannose <=> Protein histidine + D-Mannose 6-phosphate (R02630, EC 2.7.1.191). Catalysed by mannose PTS system EIIA component: YB51_2355; mannose PTS system EIIAB component: YB51_2340, YB51_7990; mannose PTS system EIIC component: YB51_2345, YB51_7995; mannose PTS system EIID component: YB51_2350, YB51_8000.
